preQ0 biosynthesis in an organism or community that the file does not name
Subsystem of bin_067 (David-Lee86/min-com-choc), a genome-scale metabolic model of an organism or community that the file does not name. It holds 4 reactions and 1 gene.

- GTP + H2O => H+ + formate + 7,8-dihydroneopterin 3'-triphosphate in the cytosol. GTP 7,8-8,9-dihydrolase, no gene assigned.
- 7,8-dihydroneopterin 3'-triphosphate + H2O => 6-carboxy-5,6,7,8-tetrahydropterin + acetaldehyde + triphosphate + 2 H+ in the cytosol. 6-carboxytetrahydropterin synthase, encoded by bin_067_contig4_192312_192698_+.
- H+ + 6-carboxy-5,6,7,8-tetrahydropterin => 7-carboxy-7-deazaguanine + ammonium in the cytosol. 7-carboxy-7-deazaguanine synthase, no gene assigned.
- 7-carboxy-7-deazaguanine + ammonium + ATP => H+ + preQ0 + ADP + phosphate + H2O in the cytosol. 7-carboxy-7-carbaguanine:ammonia ligase (ADP-forming), no gene assigned.